# D-Amino acid metabolism - Chlamydia trachomatis RC-F(s)/342
KEGG pathway ctfs00470
Organism: Chlamydia trachomatis RC-F(s)/342 (Prokaryotes > Bacteria > Chlamydiota > Chlamydia)
Derived from the reference map by orthology, which does not show that the pathway is active here.
Class: Metabolism > Metabolism of other amino acids

## Reactions
D-Alanine => D-Alanyl-D-alanine. ATP + 2 D-Alanine <=> ADP + Orthophosphate + D-Alanyl-D-alanine (R01150, EC 6.3.2.4). Catalysed by D-alanine-D-alanine ligase: CTRC342_04265.
D-Glutamate => UDP-N-acetylmuramoyl-L-alanyl-D-glutamate. ATP + UDP-N-acetylmuramoyl-L-alanine + D-Glutamate <=> ADP + Orthophosphate + UDP-N-acetylmuramoyl-L-alanyl-D-glutamate (R02783, EC 6.3.2.9). Catalysed by UDP-N-acetylmuramoylalanine--D-glutamate ligase: murD (CTRC342_04245).
LL-2,6-Diaminoheptanedioate <=> meso-2,6-Diaminoheptanedioate (R02735, EC 5.1.1.7). Catalysed by diaminopimelate epimerase: dapF (CTRC342_02275).
